Path2Models BMID000000140692: Lysine biosynthesis
Organism: Ignicoccus hospitalis (strain KIN4/I / DSM 18386 / JCM 14125)
13 reactions and 18 genes.
The model assigns no subsystems; reactions are grouped by the KEGG pathway of their KEGG reaction, so a group may be only a fragment of its pathway. Arrows are two-way because the pipeline did not curate directions.

1. ATP:L-aspartate 4-phosphotransferase, EC 2.7.2.4
   ATP + L-aspartate(1-) <-> 4-phosphonato-L-aspartic acid(2-) + ADP  (intracellular)
   Genes: IGNI_RS01040 or MetaCyc_GHYN_584_MONOMER or MetaCyc_GHYN_209_MONOMER

2. L-Aspartate-4-semialdehyde:NADP+ oxidoreductase (phosphorylating), EC 1.2.1.11
   H(+) + 4-phosphonato-L-aspartic acid(2-) + NADPH <-> L-aspartate 4-semialdehyde + NADP(+) + phosphate  (intracellular)
   Genes: asd or MetaCyc_GHYN_774_MONOMER

3. LysW-gamma-L-alpha-aminoadipate 6-semialdehyde:NADP+ 6-oxidoreductase (phosphorylating), EC 1.2.1.-
   H(+) + LysW-gamma-L-alpha-aminoadipyl 6-phosphate + NADPH <-> 2 H(+) + LysW-gamma-L-alpha-aminoadipate 6-semialdehyde + NADP(+) + phosphate  (intracellular)
   Genes: argC

4. LysW-gamma-L-lysine:2-oxoglutarate 6-aminotransferase, EC 2.6.1.-
   H(+) + LysW-gamma-L-lysine + 2-oxoglutarate <-> LysW-gamma-L-alpha-aminoadipate 6-semialdehyde + L-glutamate  (intracellular)
   Genes: IGNI_RS04855

5. L-2-aminoadipate:2-oxoglutarate aminotransferase, EC 2.6.1.39
   2-oxoglutarate + L-2-aminoadipate <-> 2-oxoadipate(2-) + L-glutamate  (intracellular)
   Genes: IGNI_RS04435 or MetaCyc_GHYN_885_MONOMER

6. (1R,2S)-1-hydroxybutane-1,2,4-tricarboxylate:NAD+ oxidoreductase (decarboxylating), EC 1.1.1.286, 1.1.1.87
   NAD(+) + (1R,2S)-homoisocitrate <-> NADH(2-) + CO(2) + 2-oxoadipate(2-)  (intracellular)
   Genes: MetaCyc_GHYN_1010_MONOMER

7. LysW-gamma-L-lysine carboxypeptidase
   H(+) + LysW-gamma-L-lysine + H2O <-> alpha-Aminoadipate carrier protein LysW + L-lysinium(1+)  (intracellular)
   Genes: IGNI_RS03445

8. LysW:L-2-aminoadipate ligase (ADP-forming), EC 6.3.2.-
   alpha-Aminoadipate carrier protein LysW + L-2-aminoadipate + ATP <-> LysW-gamma-L-alpha-aminoadipate + ADP + phosphate  (intracellular)
   Genes: lysX or lysX

9. ATP:LysW-gamma-L-alpha-aminoadipate 6-phosphotransferase, EC 2.7.2.-
   H(+) + LysW-gamma-L-alpha-aminoadipate + ATP <-> LysW-gamma-L-alpha-aminoadipyl 6-phosphate + ADP  (intracellular)
   Genes: IGNI_RS03230

10. N-Succinyl-LL-2,6-diaminoheptanedioate amidohydrolase, EC 3.5.1.18
   succinate(2-) + (2S,6S)-2,6-diaminopimelic acid dizwitterion <-> N-(3-carboxylatopropionyl)-LL-2,6-diaminopimelate(2-) + H2O  (intracellular)
   Genes: IGNI_RS01630 or IGNI_RS02690

11. Homoisocitrate hydro-lyase, EC 4.2.1.114, 4.2.1.36
   H2O + but-1-ene-1,2,4-tricarboxylate <-> (1R,2S)-homoisocitrate  (intracellular)
   Genes: IGNI_RS01575 or MetaCyc_GHYN_957_MONOMER

12. 2-Hydroxybutane-1,2,4-tricarboxylate hydro-lyase, EC 4.2.1.114, 4.2.1.36, 4.2.1.79
   H2O + but-1-ene-1,2,4-tricarboxylate <-> (2R)-homocitrate  (intracellular)
   Genes: IGNI_RS01575 or MetaCyc_GHYN_957_MONOMER

13. acetyl-CoA:2-oxoglutarate C-acetyltransferase (thioester-hydrolysing, carboxymethyl forming), EC 2.3.3.14, 4.1.3.21
   H2O + 2-oxoglutarate + acetyl-CoA(4-) <-> H(+) + (2R)-homocitrate + CoA  (intracellular)
   Genes: MetaCyc_GHYN_1011_MONOMER